Cell Wall/Membrane/Envelope Metabolism in an organism or community that the file does not name
Subsystem of SRR9206453.asm1 (Gibbons-Lab/2021_microbiome_course_data), a genome-scale metabolic model of an organism or community that the file does not name. It holds 3 reactions and 3 genes.
The model file names no subsystems; reactions are grouped by the subsystem or pathway that their identifiers have in BiGG, VMH, KEGG or MetaCyc, so a group may be only a fragment of its pathway.

- H2O + 1D-myo-Inositol 1-phosphate → Myo-Inositol + Phosphate in the cytosol. Myo-inositol 1-phosphatase, encoded by k141_9_34.
- Phosphoenolpyruvate + UDP-N-acetyl-D-glucosamine → Phosphate + UDP-N-acetyl-3-O-(1-carboxyvinyl)-D-glucosamine in the cytosol. UDP-N-acetylglucosamine 1-carboxyvinyltransferase, encoded by k141_43_99.
- Undecaprenyl-diphospho-N-acetylmuramoyl-L-alanyl-gamma-D-glutamyl-L-lysyl-D-alanyl-D-alanine + UDP-N-acetyl-D-glucosamine ⇌ Undecaprenyl-diphospho-N-acetylmuramoyl-(N-acetylglucosamine)-L-alanyl-gamma-D-glutamyl-L-lysyl-D-alanyl-D-alanine + UDP + H+ in the cytosol. UDP-N-acetylglucosamine-N-acetylmuramyl-(pentapeptide)pyrophosphoryl-undecaprenol N-acetylglucosamine transferase, encoded by k141_36_278.

Genes: k141_9_34, k141_43_99, k141_36_278